Terpenoid backbone biosynthesis in Lactobacillus crispatus DSM 20584 = JCM 1185 = ATCC 33820
Subsystem of Lactobacillus crispatus DSM 20584 = JCM 1185 (Tjmoutinho/Lactobacillus), a genome-scale metabolic model of Lactobacillus crispatus DSM 20584 = JCM 1185 = ATCC 33820. It holds 9 reactions and 8 genes.
The model file names no subsystems; reactions are grouped by the subsystem or pathway that their identifiers have in BiGG, VMH, KEGG or MetaCyc, so a group may be only a fragment of its pathway.

- ATP + Mevalonic acid <-> ADP + H+ + 5-phosphomevalonate in the cytosol. ATP:(R)-mevalonate 5-phosphotransferase (EC 2.7.1.36), encoded by 1423736_._4_._peg_._496 or 1423736_._4_._peg_._1332.
- ATP + H+ + 5-phosphomevalonate <-> ADP + 5-diphosphomevalonate in the cytosol. ATP:(R)-5-phosphomevalonate phosphotransferase (EC 2.7.4.2), encoded by 1423736_._4_._peg_._498.
- ATP + 5-diphosphomevalonate -> ADP + Phosphate + CO2 + Isopentenyldiphosphate in the cytosol. ATP:(R)-5-diphosphomevalonate carboxy-lyase (adding ATP; isopentenyl-diphosphate-forming) (EC 4.1.1.33), encoded by 1423736_._4_._peg_._497.
- Isopentenyldiphosphate <-> DMAPP in the cytosol. Isopentenyl-diphosphate delta3-delta2-isomerase (EC 5.3.3.2), encoded by 1423736_._4_._peg_._499.
- Isopentenyldiphosphate + DMAPP -> PPi + H+ + Geranyldiphosphate in the cytosol. Dimethylallyl-diphosphate:isopentenyl-diphosphate (EC 2.5.1.1), encoded by 1423736_._4_._peg_._441.
- Isopentenyldiphosphate + Geranyldiphosphate -> PPi + H+ + Farnesyldiphosphate in the cytosol. Geranyl-diphosphate:isopentenyl-diphosphate geranyltrans-transferase (EC 2.5.1.10), encoded by 1423736_._4_._peg_._441 or 1423736_._4_._peg_._441.
- 8 Isopentenyldiphosphate + Farnesyldiphosphate <-> 8 PPi + 8 H+ + Bactoprenyl diphosphate in the cytosol. Undecaprenyl diphosphate synthase (EC 2.5.1.31), encoded by 1423736_._4_._peg_._1926.
- 3 Isopentenyldiphosphate + Farnesyldiphosphate -> 3 PPi + 3 H+ + all-trans-Hexaprenyl diphosphate in the cytosol. (2E,6E)-farnesyl-diphosphate:isopentenyl-diphosphate farnesyltranstransferase (adding 3 isopentenyl units) (EC 2.5.1.83), no gene assigned.
- 2 NAD + CoA + Mevalonic acid <-> 2 NADH + 2 H+ + HMG-CoA in the cytosol. (R)-Mevalonate:NAD+ oxidoreductase (CoA-acetylating) (EC 1.1.1.88), encoded by 1423736_._4_._peg_._1285.